Cardiolipin Biosynthesis CL(12:0/a-17:0/18:2(9Z,11Z)/i-21:0) (SMP0192418)

Organism: Homo sapiens
Category: Metabolite Pathway / Metabolic

Summary
Cardiolipin (CL) is an important component of the inner mitochondrial membrane where it constitutes about 20% of the total lipid composition. It is essential for the optimal function of numerous enzymes that are involved in mitochondrial energy metabolism (Wikipedia). Cardiolipin biosynthesis occurs mainly in the mitochondria, but there also exists an alternative synthesis route for CDP-diacylglycerol that takes place in the endoplasmic reticulum. This second route may supplement this pathway. All membrane-localized enzymes are coloured dark green in the image. First, dihydroxyacetone phosphate (or glycerone phosphate) from glycolysis is used by the cytosolic enzyme glycerol-3-phosphate dehydrogenase [NAD(+)] to synthesize sn-glycerol 3-phosphate. Second, the mitochondrial outer membrane enzyme glycerol-3-phosphate acyltransferase esterifies an acyl-group to the sn-1 position of sn-glycerol 3-phosphate to form 1-acyl-sn-glycerol 3-phosphate (lysophosphatidic acid or LPA). Third, the enzyme 1-acyl-sn-glycerol-3-phosphate acyltransferase converts LPA into phosphatidic acid (PA or 1,2-diacyl-sn-glycerol 3-phosphate) by esterifying an acyl-group to the sn-2 position of the glycerol backbone. PA is then transferred to the inner mitochondrial membrane to continue cardiolipin synthesis. Fourth, magnesium-dependent phosphatidate cytidylyltransferase catalyzes the conversion of PA into CDP-diacylglycerol. Fifth, CDP-diacylglycerol--glycerol-3-phosphate 3-phosphatidyltransferase synthesizes phosphatidylglycerophosphate (PGP). Sixth, phosphatidylglycerophosphatase and protein-tyrosine phosphatase dephosphorylates PGP to form phosphatidylglycerol (PG). Last, cardiolipin synthase catalyzes the synthesis of cardiolipin by transferring a phosphatidyl group from a second CDP-diacylglycerol to PG. It requires a divalent metal cation cofactor.

Proteins
Glycerol-3-phosphate dehydrogenase [NAD(+)], cytoplasmic (GPD1, P21695); 1-Acyl-sn-glycerol-3-phosphate acyltransferase epsilon (AGPAT5, Q9NUQ2); Phosphatidate cytidylyltransferase 2 (CDS2, O95674); CDP-diacylglycerol--glycerol-3-phosphate 3-phosphatidyltransferase, mitochondrial (PGS1, Q32NB8); Phosphatidylglycerophosphatase and protein-tyrosine phosphatase 1 (PTPMT1, Q8WUK0); Cardiolipin synthase (CRLS1, Q9UJA2); Glycerol-3-phosphate acyltransferase

Genes in the diagram
GPAM

Metabolites
Anteisoheptadecanoyl-CoA; CDP-DG(18:2(9Z,11Z)/i-21:0); Coenzyme A; Cytidine monophosphate; Cytidine triphosphate; Dihydroxyacetone phosphate; Glycerol 3-phosphate; Hydrogen Ion; Lauroyl-CoA; LysoPA(12:0/0:0); NAD; NADH; PG(16:0/16:0); Phosphate; Pyrophosphate; Water

Reactions among these elements
1. Dihydroxyacetone phosphate + NADH => Glycerol 3-phosphate + NAD; catalyst: Glycerol-3-phosphate dehydrogenase [NAD(+)], cytoplasmic (GPD1)
2. Lauroyl-CoA + Glycerol 3-phosphate => Coenzyme A + LysoPA(12:0/0:0); catalyst: Glycerol-3-phosphate acyltransferase (GPAM), glycerol-3-phosphate acyltransferase

References
PMID 16678169, PMID 21173190, PMID 22409430, PMID 18238778, PMID 16460752, PMID 24549054, PMID 7772607, PMID 14702039, PMID 17974005